671223.3 (emmamglass/ProbioticsAndWomensHealth): Chlorocyclohexane and chlorobenzene degradation
Organism: Cutibacterium modestum
5 reactions and 2 genes.
The model file names no subsystems; reactions are grouped by the subsystem or pathway that their identifiers have in BiGG, VMH, KEGG or MetaCyc, so a group may be only a fragment of its pathway.
Identifiers like mll:B1R94_09055 are KEGG genes, often of other species, which seem to stand in for this genome's matching genes.

1. 1,3,4,6-Tetrachloro-1,4-cyclohexadiene chlorohydrolase (rxn20040_c), EC 3.8.1.5
   1,3,4,6-Tetrachloro-1,4-cyclohexadiene + H2O <=> H+ + Cl- + 2,4,5-Trichloro-2,5-cyclohexadiene-1-ol  (cytosol)
   Genes: mll:B1R94_09055

2. LINB2-RXN (rxn20041_c), EC 3.8.1.5
   2,4,5-Trichloro-2,5-cyclohexadiene-1-ol + H2O <=> Cl- + 2,5-Dichloro-2,5-cyclohexadiene-1,4-diol + H+  (cytosol)
   Genes: mll:B1R94_09055

3. beta-hexachlorocyclohexane halidohydrolase (rxn07484_c), EC 3.8.1.5
   beta-BHC + H2O <=> beta-2,3,4,5,6-Pentachlorocyclohexanol + H+ + Cl-  (cytosol)
   Genes: mll:B1R94_09055

4. beta-2,3,4,5,6-Pentachlorocyclohexanol halidohydrolase (rxn07485_c), EC 3.8.1.5
   H2O + beta-2,3,4,5,6-Pentachlorocyclohexanol <=> beta-2,3,5,6-Tetrachloro-1,4-cyclohexanediol + H+ + Cl-  (cytosol)
   Genes: mll:B1R94_09055

5. Chloroacetic acid halidohydrolase (rxn03599_c), EC 3.8.1.2, 3.8.1.3
   Chloroacetic acid + H2O <=> H+ + Cl- + Glycolate  (cytosol)
   Genes: nno:NONO_c41970

Genes: mll:B1R94_09055, nno:NONO_c41970